Biosynthesis of various plant secondary metabolites - Pseudomonas monteilii SB3101
KEGG pathway pmot00999
Organism: Pseudomonas monteilii SB3101 (Prokaryotes > Bacteria > other Gammaproteobacteria > Pseudomonas)
Projected from a reference pathway through KEGG orthologs, so not all of it need apply to this organism.
Class: Metabolism > Biosynthesis of other secondary metabolites

Reactions:
L-Methionine => S-Adenosyl-L-methionine. Orthophosphate + Diphosphate + S-Adenosyl-L-methionine <=> ATP + L-Methionine + H2O (R00177, EC 2.5.1.6). Catalysed by S-adenosylmethionine synthetase: X970_23390.
cis-beta-D-Glucosyl-2-hydroxycinnamate => cis-2-Hydroxycinnamate. cis-beta-D-Glucosyl-2-hydroxycinnamate + H2O <=> cis-2-Hydroxycinnamate + D-Glucose (R04998, EC 3.2.1.21). Catalysed by beta-glucosidase: X970_20545.
3-Dehydroshikimate => 3,5-Dehydroshikimate. 3-Dehydroshikimate + NADP+ <=> 3,5-Dehydroshikimate + NADPH + H+ (R12885, EC 1.1.1.25). Catalysed by shikimate dehydrogenase: aroE (X970_09565), X970_15235, aroE (X970_26030).
